Streptomyces coelicolor A3(2) (jmcamza/biotech-strains-gems): Cofactor and Prosthetic Group Biosynthesis
Organism: Streptomyces coelicolor
117 reactions and 122 genes.
The model file names no subsystems; reactions are grouped by the subsystem or pathway that their identifiers have in BiGG, VMH, KEGG or MetaCyc, so a group may be only a fragment of its pathway.

1. 5'-deoxyadenosine nuclosidase
   5'-Deoxyadenosine + H2O => 5'-deoxyribose + Adenine  (cytosol)

2. 4-amino-4-deoxychorismate synthase, EC 2.6.1.85
   Chorismate + L-Glutamine => 4-amino-4-deoxychorismate + L-Glutamate  (cytosol)
   Genes: NP_625825.1 and NP_628039.1

3. 4-aminobenzoate synthase, EC 4.1.3.38
   4-amino-4-deoxychorismate => 4-Aminobenzoate + H+ + Pyruvate  (cytosol)
   Genes: NP_625436.1

4. Dihydropteroate synthase, EC 2.5.1.15
   4-Aminobenzoate + 6-hydroxymethyl-dihydropterin pyrophosphate => Dihydropteroate + Diphosphate  (cytosol)
   Genes: NP_627604.1 or NP_629289.1

5. Dihydrofolate synthase, EC 6.3.2.17
   ATP + Dihydropteroate + L-Glutamate => ADP + 7,8-Dihydrofolate + H+ + Phosphate  (cytosol)
   Genes: NP_626851.1

6. Dihydrofolate reductase, EC 1.5.1.3
   7,8-Dihydrofolate + H+ + NADPH <=> NADP+ + 5,6,7,8-Tetrahydrofolate  (cytosol)

7. 1-deoxy-D-xylulose 5-phosphate synthase, EC 2.2.1.7
   Glyceraldehyde 3-phosphate + H+ + Pyruvate => CO2 + 1-deoxy-D-xylulose 5-phosphate  (cytosol)
   Genes: NP_733683.1

8. 1-deoxy-D-xylulose reductoisomerase, EC 1.1.1.267
   1-deoxy-D-xylulose 5-phosphate + H+ + NADPH => 2-C-methyl-D-erythritol 4-phosphate + NADP+  (cytosol)
   Genes: NP_629822.1

9. 2-C-methyl-D-erythritol 4-phosphate cytidylyltransferase, EC 2.7.7.60
   2-C-methyl-D-erythritol 4-phosphate + CTP + H+ => 4-(cytidine 5'-diphospho)-2-C-methyl-D-erythritol + Diphosphate  (cytosol)
   Genes: NP_628407.1

10. 4-(cytidine 5'-diphospho)-2-C-methyl-D-erythritol kinase, EC 2.7.1.148
   4-(cytidine 5'-diphospho)-2-C-methyl-D-erythritol + ATP => 2-phospho-4-(cytidine 5'-diphospho)-2-C-methyl-D-erythritol + ADP + H+  (cytosol)
   Genes: NP_627365.1

11. 2-C-methyl-D-erythritol 2,4-cyclodiphosphate synthase, EC 4.6.1.12
   2-phospho-4-(cytidine 5'-diphospho)-2-C-methyl-D-erythritol => 2-C-methyl-D-erythritol 2,4-cyclodiphosphate + CMP  (cytosol)
   Genes: NP_628408.1

12. 2C-methyl-D-erythritol 2,4 cyclodiphosphate dehydratase
   2-C-methyl-D-erythritol 2,4-cyclodiphosphate + NADH => 1-hydroxy-2-methyl-2-(E)-butenyl 4-diphosphate + H2O + NAD+  (cytosol)
   Genes: NP_629824.1

13. 1-hydroxy-2-methyl-2-(E)-butenyl 4-diphosphate reductase (dmpp), EC 1.17.1.2
   H+ + 1-hydroxy-2-methyl-2-(E)-butenyl 4-diphosphate + NADH => Dimethylallyl diphosphate + H2O + NAD+  (cytosol)
   Genes: NP_626259.1 or NP_733653.1

14. Dimethylallyltranstransferase, EC 2.5.1.1
   Dimethylallyl diphosphate + Isopentenyl diphosphate => Geranyl diphosphate + Diphosphate  (cytosol)
   Genes: NP_624881.1 or NP_628745.1 or NP_630835.1

15. Geranyltranstransferase, EC 2.5.1.10
   Geranyl diphosphate + Isopentenyl diphosphate => Farnesyl diphosphate + Diphosphate  (cytosol)
   Genes: NP_624881.1 or NP_628046.1 or NP_628745.1 or NP_630832.1

16. Octaprenyl pyrophosphate synthase, EC 2.5.1.90
   Farnesyl diphosphate + 5 Isopentenyl diphosphate => All-trans-Octaprenyl diphosphate + 5 Diphosphate  (cytosol)
   Genes: NP_624878.1

17. 1,4-dihydroxy-2-naphthoate octaprenyltransferase, EC 2.5.1.74
   1,4-Dihydroxy-2-naphthoate + H+ + All-trans-Octaprenyl diphosphate => 2-Demethylmenaquinol 8 + CO2 + Diphosphate  (cytosol)
   Genes: NP_628656.1 and NP_628657.1

18. S-adenosylmethione:2-demthylmenaquinole methyltransferase (menaquinone 8), EC 2.1.1.163
   2-Demethylmenaquinol 8 + S-Adenosyl-L-methionine => S-Adenosyl-L-homocysteine + H+ + Menaquinol 8  (cytosol)
   Genes: NP_626236.1 or NP_627656.1

19. Hydroxybenzoate octaprenyltransferase, EC 2.5.1.39
   4-Hydroxybenzoate + All-trans-Octaprenyl diphosphate => 3-Octaprenyl-4-hydroxybenzoate + Diphosphate  (cytosol)

20. Octaprenyl-hydroxybenzoate decarboxylase, EC 4.1.1.98
   3-Octaprenyl-4-hydroxybenzoate + H+ => 2-Octaprenylphenol + CO2  (cytosol)
   Genes: NP_628655.1 or NP_628657.1

21. 2-Octaprenylphenol hydroxylase
   2-Octaprenylphenol + 0.5 O2 => 2-Octaprenyl-6-hydroxyphenol  (cytosol)
   Genes: NP_625565.1

22. Isopentenyl-diphosphate D-isomerase, EC 5.3.3.2
   Isopentenyl diphosphate <=> Dimethylallyl diphosphate  (cytosol)
   Genes: NP_625960.1 or NP_630048.1 or NP_630823.1

23. 1-hydroxy-2-methyl-2-(E)-butenyl 4-diphosphate reductase (ipdp), EC 1.17.1.2
   H+ + 1-hydroxy-2-methyl-2-(E)-butenyl 4-diphosphate + NADH => H2O + Isopentenyl diphosphate + NAD+  (cytosol)
   Genes: NP_626259.1 or NP_733653.1

24. Pyridoxine 5'-phosphate synthase
   1-deoxy-D-xylulose 5-phosphate + NAD+ + O-Phospho-4-hydroxy-L-threonine => CO2 + H+ + 2 H2O + NADH + Pyridoxine 5'-phosphate + Phosphate  (cytosol)

25. Pyridoxine 5'-phosphate oxidase, EC 1.4.3.5
   O2 + Pyridoxine 5'-phosphate => Hydrogen peroxide + Pyridoxal 5'-phosphate  (cytosol)
   Genes: NP_628556.1 or NP_628586.1

26. D-alanine transaminase
   D-Alanine + Pyridoxal 5'-phosphate => Pyridoxamine 5'-phosphate + Pyruvate  (cytosol)
   Genes: NP_627592.1 or NP_628992.1 or (NP_627592.1 and NP_628992.1)

27. Hypothetical enyme, EC 3.1.3.74
   H2O + Pyridoxamine 5'-phosphate => Phosphate + Pyridoxamine  (cytosol)
   Genes: NP_627072.1

28. Pyridoxamine 5'-phosphate oxidase, EC 1.4.3.5
   H2O + O2 + Pyridoxamine 5'-phosphate => Hydrogen peroxide + Ammonium + Pyridoxal 5'-phosphate  (cytosol)
   Genes: NP_628556.1

29. Alanine transaminase
   L-Alanine + Pyridoxal 5'-phosphate => Pyridoxamine 5'-phosphate + Pyruvate  (cytosol)
   Genes: NP_627592.1 or NP_628992.1 or (NP_627592.1 and NP_628992.1)

30. Pyridoxal 5-phosphate phosphatase, EC 3.1.3.74
   H2O + Pyridoxal 5'-phosphate => Phosphate + Pyridoxal  (cytosol)
   Genes: NP_627072.1 or NP_628134.1 or NP_628144.1 or NP_628743.1

31. Pyridoxal kinase, EC 2.7.1.35
   ATP + Pyridoxal => ADP + H+ + Pyridoxal 5'-phosphate  (cytosol)

32. Pyridoxine 5-phosphate phosphatase, EC 3.1.3.74
   H2O + Pyridoxine 5'-phosphate => Phosphate + Pyridoxine  (cytosol)
   Genes: NP_627072.1 or NP_628134.1 or NP_628743.1

33. Thiazole phosphate synthesis
   ATP + L-Cysteine + 1-deoxy-D-xylulose 5-phosphate + L-Tyrosine => 4-Methyl-5-(2-phosphoethyl)-thiazole + L-Alanine + AMP + CO2 + H+ + H2O + Diphosphate + 4-Hydroxy-benzyl alcohol  (cytosol)
   Genes: NP_626366.1 or NP_733558.1

34. Thiamine-phosphate diphosphorylase, EC 2.5.1.3
   2-Methyl-4-amino-5-hydroxymethylpyrimidine diphosphate + 4-Methyl-5-(2-phosphoethyl)-thiazole + H+ => Diphosphate + Thiamin monophosphate  (cytosol)
   Genes: NP_626363.1 or NP_629698.1

35. Thiamine-phosphate kinase, EC 2.7.4.16
   ATP + Thiamin monophosphate => ADP + Thiamine diphosphate  (cytosol)
   Genes: NP_629697.1

36. Acidphosphatase, EC 3.1.3.2
   2 H2O + Thiamine diphosphate => H+ + 2 Phosphate + Thiamin  (cytosol)
   Genes: NP_627222.1

37. Thiamine kinase, EC 2.7.1.89
   ATP + Thiamin => ADP + H+ + Thiamin monophosphate  (cytosol)

38. Glutamyl-tRNA synthetase, EC 6.1.1.24
   ATP + L-Glutamate + TRNA (Glu) => AMP + L-Glutamyl-tRNA(Glu) + Diphosphate  (cytosol)

39. Glutamyl-tRNA reductase, EC 1.2.1.70
   L-Glutamyl-tRNA(Glu) + H+ + NADPH => L-Glutamate 1-semialdehyde + NADP+ + TRNA (Glu)  (cytosol)
   Genes: NP_627529.1

40. Glutamate-1-semialdehyde aminotransferase, EC 5.4.3.8
   L-Glutamate 1-semialdehyde <=> 5-Amino-4-oxopentanoate  (cytosol)
   Genes: NP_624723.1 or NP_628635.1

41. Porphobilinogen synthase, EC 4.2.1.24
   2 5-Amino-4-oxopentanoate => H+ + 2 H2O + Porphobilinogen  (cytosol)
   Genes: NP_627521.1

42. Hydroxymethylbilane synthase, EC 4.3.1.8
   H2O + 4 Porphobilinogen => Hydroxymethylbilane + 4 Ammonium  (cytosol)
   Genes: NP_627528.1 or NP_631397.1

43. Uroporphyrinogen-III synthase, EC 4.2.1.75
   Hydroxymethylbilane => H2O + Uroporphyrinogen III  (cytosol)
   Genes: NP_627527.1

44. Uroporphyrinogen methyltransferase, EC 2.1.1.107
   2 S-Adenosyl-L-methionine + Uroporphyrinogen III => 2 S-Adenosyl-L-homocysteine + Dihydrosirohydrochlorin + H+  (cytosol)
   Genes: NP_625831.1

45. Sirohydrochlorin dehydrogenase (NAD), EC 1.3.1.76
   Dihydrosirohydrochlorin + NAD+ => H+ + NADH + Sirohydrochlorin  (cytosol)
   Genes: NP_625831.1

46. Sirohydrochlorin ferrochelatase, EC 4.99.1.4
   Fe2+ + Sirohydrochlorin => 3 H+ + Siroheme  (cytosol)
   Genes: NP_625831.1

47. SHCHD3
   Dihydrosirohydrochlorin + NAD+ => H+ + NADH + Sirohydrochlorin 2  (cytosol)
   Genes: NP_625831.1

48. Uroporphyrinogen decarboxylase (uroporphyrinogen III), EC 4.1.1.37
   4 H+ + Uroporphyrinogen III => 4 CO2 + Coproporphyrinogen III  (cytosol)
   Genes: NP_630142.1

49. Coproporphyrinogen oxidase (O2 required), EC 1.3.3.3
   Coproporphyrinogen III + 2 H+ + O2 => 2 CO2 + 2 H2O + Protoporphyrinogen IX  (cytosol)
   Genes: NP_626797.1

50. Protoporphyrinogen oxidase (aerobic), EC 1.3.3.4
   1.5 O2 + Protoporphyrinogen IX => 3 H2O + Protoporphyrin  (cytosol)
   Genes: NP_624527.1 or NP_629500.1 or NP_733684.1

51. Ferrochelatase, EC 4.99.1.1
   Fe2+ + Protoporphyrin => 2 H+ + Protoheme  (cytosol)
   Genes: NP_629982.1

52. O-Phospho-4-hydroxy-L-threonine:2-oxoglutarate aminotransferase, EC 2.6.1.52
   L-Glutamate + 2-Oxo-3-hydroxy-4-phosphobutanoate <=> 2-Oxoglutarate + O-Phospho-4-hydroxy-L-threonine  (cytosol)
   Genes: NP_628536.1

53. 4-Hydroxy-L-threonine synthase, EC 4.2.3.1
   H2O + O-Phospho-4-hydroxy-L-threonine => 4-Hydroxy-L-threonine + Phosphate  (cytosol)
   Genes: NP_629495.1

54. 4-Hydroxy-L-threonine kinase, EC 2.7.1
   4-Hydroxy-L-threonine + ATP => ADP + H+ + O-Phospho-4-hydroxy-L-threonine  (cytosol)

55. S-adenosylmethione:2-demethylmenaquinone methyltransferase
   2-Demethylmenaquinone 8 + S-Adenosyl-L-methionine => S-Adenosyl-L-homocysteine + H+ + Menaquinone 8  (cytosol)
   Genes: NP_626236.1 or NP_627656.1 or NP_630057.1

56. 4-amino-2-methyl-5-phosphomethylpyrimidine synthetase
   5-amino-1-(5-phospho-D-ribosyl)imidazole + H2O => 4-Amino-2-methyl-5-phosphomethylpyrimidine + 2 Formate + 4 H+  (cytosol)
   Genes: NP_628113.1

57. Phosphomethylpyrimidine kinase, EC 2.7.4.7
   4-Amino-2-methyl-5-phosphomethylpyrimidine + ATP => 2-Methyl-4-amino-5-hydroxymethylpyrimidine diphosphate + ADP  (cytosol)
   Genes: NP_629698.1

58. 4-amino-2-methyl-5-phosphomethylpyrimidine synthetase
   5-amino-1-(5-phospho-D-ribosyl)imidazole + H2O + NAD+ => 4-Amino-2-methyl-5-phosphomethylpyrimidine + 2 Formate + 3 H+ + NADH  (cytosol)
   Genes: NP_628113.1

59. Aspartate 1-decarboxylase, EC 4.1.1.15
   L-Aspartate + H+ => Beta-Alanine + CO2  (cytosol)
   Genes: NP_625274.1 or NP_627012.1

60. Pantothenate synthase, EC 6.3.2.1
   Beta-Alanine + ATP + (R)-Pantoate => AMP + H+ + (R)-Pantothenate + Diphosphate  (cytosol)
   Genes: NP_733602.1

61. Pantothenate kinase, EC 2.7.1.33
   ATP + (R)-Pantothenate => D-4'-Phosphopantothenate + ADP + H+  (cytosol)
   Genes: NP_627588.1 or NP_628896.1

62. Phosphopantothenate-cysteine ligase, EC 6.3.2.5
   D-4'-Phosphopantothenate + CTP + L-Cysteine => N-((R)-4-Phosphopantothenoyl)-L-cysteine + CMP + H+ + Diphosphate  (cytosol)
   Genes: NP_625072.1 or NP_733535.1

63. Phosphopantothenoylcysteine decarboxylase, EC 4.1.1.36
   N-((R)-4-Phosphopantothenoyl)-L-cysteine + H+ => CO2 + Pantetheine 4'-phosphate  (cytosol)
   Genes: NP_625072.1 or NP_733535.1

64. Pantetheine-phosphate adenylyltransferase, EC 2.7.7.3
   ATP + H+ + Pantetheine 4'-phosphate => Dephospho-CoA + Diphosphate  (cytosol)
   Genes: NP_629703.1

65. Dephospho-CoA kinase, EC 2.7.1.24
   ATP + Dephospho-CoA => ADP + CoA + H+  (cytosol)
   Genes: NP_626257.1

66. L-aspartate oxidase, EC 1.5.99
   L-Aspartate + Fumarate => H+ + Iminoaspartate + Succinate  (cytosol)
   Genes: NP_627590.1

67. Quinolinate synthase, EC 2.5.1.72
   Dihydroxyacetone phosphate + Iminoaspartate => 2 H2O + Phosphate + Quinolinate  (cytosol)
   Genes: NP_733560.1

68. Nicotinate-nucleotide diphosphorylase (carboxylating), EC 2.4.2.19
   2 H+ + 5-Phospho-alpha-D-ribose 1-diphosphate + Quinolinate => CO2 + Nicotinate D-ribonucleotide + Diphosphate  (cytosol)
   Genes: NP_627589.1

69. Biotin synthase, EC 2.8.1.6
   Dethiobiotin + 2 Sulfur <=> Biotin + Hydrogen sulfide  (cytosol)
   Genes: NP_625532.1

70. Cobinamide adenyltransferase, EC 2.5.1.17
   ATP + Cobinamide + H+ <=> Adenosyl cobinamide + Inorganic triphosphate  (cytosol)
   Genes: NP_626119.1

71. Cob(I)alamin adenosyltransferase, EC 2.5.1.17
   ATP + Cob(I)alamin + H+ <=> Adenosylcobalamin + Inorganic triphosphate  (cytosol)
   Genes: NP_626119.1

72. Cobinamide adenyltransferase
   ATP + Cobinamide + H2O => Adenosyl cobinamide + Phosphate + Diphosphate  (cytosol)

73. Cob(I)alamin adenosyltransferase, EC 2.5.1.17
   ATP + Cob(I)alamin + H2O => Adenosylcobalamin + Phosphate + Diphosphate  (cytosol)

74. 3,4-Dihydroxy-2-butanone-4-phosphate synthase, EC 4.1.99.12
   D-Ribulose 5-phosphate => 3,4-dihydroxy-2-butanone 4-phosphate + Formate + H+  (cytosol)
   Genes: NP_626921.1 or NP_630730.1

75. Riboflavin synthase, EC 2.5.1.78
   4-(1-D-Ribitylamino)-5-aminouracil + 3,4-dihydroxy-2-butanone 4-phosphate => 6,7-Dimethyl-8-(1-D-ribityl)lumazine + 2 H2O + Phosphate  (cytosol)
   Genes: NP_625721.1 and NP_625724.1

76. Riboflavin synthase, EC 2.5.1.9
   2 6,7-Dimethyl-8-(1-D-ribityl)lumazine => 4-(1-D-Ribitylamino)-5-aminouracil + Riboflavin  (cytosol)
   Genes: NP_625721.1 and NP_625724.1

77. Riboflavin kinase, EC 2.7.1.26
   ATP + Riboflavin => ADP + FMN + H+  (cytosol)
   Genes: NP_625931.1 or NP_629838.1

78. FMN adenylyltransferase, EC 2.7.7.2
   ATP + FMN + H+ => FAD + Diphosphate  (cytosol)
   Genes: NP_629838.1

79. FMN reductase, EC 1.5.1.42
   FMN + H+ + NADH => Reduced FMN + NAD+  (cytosol)
   Genes: NP_627506.1 or NP_630351.1 or NP_631629.1

80. FMN reductase, EC 1.5.1.39
   FMN + H+ + NADPH => Reduced FMN + NADP+  (cytosol)
   Genes: NP_627506.1 or NP_630351.1

81. 1,4-dihydroxy-2-napthoyl-CoA synthase
   H+ + O-Succinylbenzoyl-CoA => 1,4-dihydroxy-2-napthoyl-CoA + H2O  (cytosol)

82. 1,4-dihydroxy-2-napthoyl-CoA thioesterase
   1,4-dihydroxy-2-napthoyl-CoA + H2O => CoA + 1,4-Dihydroxy-2-naphthoate + H+  (cytosol)
   Genes: NP_625730.1

83. Erythrose 4-phosphate dehydrogenase, EC 1.2.1.72
   D-Erythrose 4-phosphate + H2O + NAD+ <=> 4-Phospho-D-erythronate + 2 H+ + NADH  (cytosol)
   Genes: NP_631556.1

84. Erythronate 4-phosphate (4per) dehydrogenase, EC 1.1.1.290
   4-Phospho-D-erythronate + NAD+ <=> H+ + NADH + 2-Oxo-3-hydroxy-4-phosphobutanoate  (cytosol)

85. FAD reductase, EC 1.5.1.45
   FAD + H+ + NADH => FADH2 + NAD+  (cytosol)
   Genes: NP_625569.1

86. GDP diphosphokinase, EC 2.7.6.5
   ATP + GDP => AMP + H+ + Guanosine 3',5'-bis(diphosphate)  (cytosol)

87. Guanosine-3',5'-bis(diphosphate) 3'-diphosphatase, EC 3.1.7.2
   H2O + Guanosine 3',5'-bis(diphosphate) => GDP + Diphosphate  (cytosol)
   Genes: NP_627318.1

88. Glutathione oxidoreductase, EC 1.8.1.7
   Oxidized glutathione + H+ + NADPH <=> 2 Reduced glutathione + NADP+  (cytosol)

89. Formaldehyde glutathione ligase (spontaneous), EC 4.4.1.22
   Formaldehyde + Reduced glutathione <=> Hydroxymethylglutathione  (cytosol)
   Genes: none (spontaneous)

90. Formaldehyde dehydrogenase, EC 1.1.1, 1.1.1.284
   Hydroxymethylglutathione + NAD+ <=> S-Formylglutathione + H+ + NADH  (cytosol)
   Genes: NP_625979.1

91. S-Formylglutathione hydralase, EC 3.1.2.12
   S-Formylglutathione + H2O => Formate + Reduced glutathione + H+  (cytosol)
   Genes: NP_630686.1

92. GTP cyclohydrolase I, EC 3.5.4.16
   GTP + H2O => 2-Amino-4-hydroxy-6-(erythro-1,2,3-trihydroxypropyl)dihydropteridine triphosphate + Formate + H+  (cytosol)
   Genes: NP_627609.1

93. Dihydroneopterin triphosphate pyrophosphatase, EC 3.6.1.67
   2-Amino-4-hydroxy-6-(erythro-1,2,3-trihydroxypropyl)dihydropteridine triphosphate + H2O => Dihydroneopterin monophosphate + H+ + Diphosphate  (cytosol)
   Genes: NP_625309.1 or NP_625369.1 or NP_628739.1 or NP_629252.1

94. Dihydroneopterin monophosphate dephosphorylase, EC 3.6.1.-
   Dihydroneopterin monophosphate + H2O => Dihydroneopterin + Phosphate  (cytosol)
   Genes: NP_627774.1 or NP_628739.1 or NP_631603.1

95. Dihydroneopterin aldolase reversible, EC 4.1.2.25
   Dihydroneopterin <=> 6-hydroxymethyl dihydropterin + Glycolaldehyde  (cytosol)
   Genes: NP_627606.1

96. 6-hydroxymethyl-dihydropterin pyrophosphokinase, EC 2.7.6.3
   6-hydroxymethyl dihydropterin + ATP => 6-hydroxymethyl-dihydropterin pyrophosphate + AMP + H+  (cytosol)
   Genes: NP_627607.1

97. GTP cyclohydrolase II (25drapp), EC 3.5.4.25
   GTP + 3 H2O => 2,5-Diamino-6-(ribosylamino)-4-(3H)-pyrimidinone 5'-phosphate + Formate + 2 H+ + Diphosphate  (cytosol)
   Genes: NP_626921.1

98. Diaminohydroxyphosphoribosylaminopryrimidine deaminase (25drapp), EC 3.5.4.26
   2,5-Diamino-6-(ribosylamino)-4-(3H)-pyrimidinone 5'-phosphate + H+ + H2O => 5-Amino-6-(5'-phosphoribosylamino)uracil + Ammonium  (cytosol)
   Genes: NP_626922.1

99. 5-amino-6-(5-phosphoribosylamino)uracil reductase, EC 1.1.1.193
   5-Amino-6-(5'-phosphoribosylamino)uracil + H+ + NADPH => 5-Amino-6-(5'-phosphoribitylamino)uracil + NADP+  (cytosol)
   Genes: NP_626922.1 or NP_630167.1

100. Pyrimidine phosphatase, EC 3.1.3.-
   5-Amino-6-(5'-phosphoribitylamino)uracil + H2O => 4-(1-D-Ribitylamino)-5-aminouracil + Phosphate  (cytosol)

101. GTP diphosphokinase, EC 2.7.6.5
   ATP + GTP => AMP + Guanosine 3'-diphosphate 5'-triphosphate + H+  (cytosol)
   Genes: NP_625792.1

102. Guanosine 3'-diphosphate 5'-triphosphate 3'-diphosphatase, EC 3.1.7.2
   Guanosine 3'-diphosphate 5'-triphosphate + H2O => GTP + Diphosphate  (cytosol)
   Genes: NP_627318.1

103. Hydroxymethylpyrimidine kinase (ATP), EC 2.7.1.49
   4-Amino-5-hydroxymethyl-2-methylpyrimidine + ATP => 4-Amino-2-methyl-5-phosphomethylpyrimidine + ADP + H+  (cytosol)
   Genes: NP_629698.1

104. Isochorismate synthase, EC 5.4.4.2
   Chorismate <=> Isochorismate  (cytosol)

105. Isochorismatase, EC 3.3.2.1
   H2O + Isochorismate => 2,3-Dihydro-2,3-dihydroxybenzoate + Pyruvate  (cytosol)
   Genes: NP_628630.1

106. 2,3-dihydro-2,3-dihydroxybenzoate dehydrogenase, EC 1.3.1.28
   2,3-Dihydro-2,3-dihydroxybenzoate + NAD+ <=> 2,3-Dihydroxybenzoate + H+ + NADH  (cytosol)
   Genes: NP_628138.1 or NP_631846.1

107. 2,3-dihydroxybenzoate adenylate synthase, EC 2.7.7.58
   2,3-Dihydroxybenzoate + ATP + H+ => (2,3-Dihydroxybenzoyl)adenylate + Diphosphate  (cytosol)
   Genes: NP_631720.1

108. Enterochelin synthase
   3 (2,3-Dihydroxybenzoyl)adenylate + 3 L-seryl-AMP => 6 AMP + Enterochelin + 9 H+  (cytosol)
   Genes: NP_627036.1 or NP_630748.1

109. 3-methyl-2-oxobutanoate hydroxymethyltransferase, EC 2.1.2.11
   3-Methyl-2-oxobutanoate + H2O + 5,10-Methylenetetrahydrofolate => 2-Dehydropantoate + 5,6,7,8-Tetrahydrofolate  (cytosol)
   Genes: NP_626504.1

110. 2-dehydropantoate 2-reductase, EC 1.1.1.169
   2-Dehydropantoate + H+ + NADPH => NADP+ + (R)-Pantoate  (cytosol)
   Genes: NP_624781.1 or NP_631213.1

111. NAD diphosphatase, EC 3.6.1.9
   H2O + NAD+ => AMP + 2 H+ + NMN  (cytosol)
   Genes: NP_628542.1 or NP_629334.1 or NP_629629.1

112. NMN nucleosidase, EC 3.2.2.14
   H2O + NMN => H+ + Nicotinamide + Alpha-D-Ribose 5-phosphate  (cytosol)

113. Nicotinamidase, EC 3.5.1.19
   H2O + Nicotinamide => Nicotinate + Ammonium  (cytosol)
   Genes: NP_627144.1 or NP_628630.1 or NP_631503.1

114. NAD kinase, EC 2.7.1.23
   ATP + NAD+ => ADP + H+ + NADP+  (cytosol)
   Genes: NP_624731.1 or NP_626052.1

115. NAD synthase (nh3), EC 6.3.1.5
   ATP + Deamino-NAD+ + Ammonium => AMP + H+ + NAD+ + Diphosphate  (cytosol)
   Genes: NP_624822.1 or NP_626488.1

116. Ribosylnicotinamide kinase, EC 2.7.1.22
   ATP + N Ribosylnicotinamide C11H15N2O5 => ADP + H+ + NMN  (cytosol)
   Genes: NP_631192.1

117. (L-seryl)adenylate synthase
   ATP + H+ + L-Serine <=> Diphosphate + L-seryl-AMP  (cytosol)
   Genes: NP_630012.1